Pyruvate metabolism in GEM for L.reuteri by templateiBT721
Subsystem of Lreu_from_iBT721 (Lactobacillus_reuteri_MM41A_GEM), a genome-scale metabolic model of GEM for L.reuteri by templateiBT721. It holds 5 reactions and 9 genes.
The model file names no subsystems; reactions are grouped by the subsystem or pathway that their identifiers have in BiGG, VMH, KEGG or MetaCyc, so a group may be only a fragment of its pathway.

reaction | equation | compartment | EC | gene rule | PMID
ACKr: acetate kinase | Acetate + ATP(4-) <-> Acetyl phosphate + ADP | cytosol | 2.7.2.1, 2.7.2.15 | MBLCLPDI_00611 or lp_0210_missing or lp_0310_missing | -
PTAr: phosphotransacetylase | Acetyl-CoA + phosphate <-> Acetyl phosphate + CoA | cytosol | 2.3.1.8 | MBLCLPDI_00439 | -
ALCD2x: alcohol dehydrogenase ethanol NAD | Ethanol + NAD+ <-> Acetaldehyde + H+ + NADH | cytosol | 1.1.1.1, 1.1.1.71 | MBLCLPDI_01747 or lp_1665_missing or MBLCLPDI_00350 | -
ACALD: acetaldehyde dehydrogenase acetylating | Acetaldehyde + CoA + NAD+ <-> Acetyl-CoA + H+ + NADH | cytosol | 1.2.1.10 | MBLCLPDI_00350 or lp_0329_missing | -
LDH_D: D lactate dehydrogenase | D-Lactate + NAD+ <-> H+ + NADH + pyruvate | cytosol | 1.1.1.28 | MBLCLPDI_01848 | -